Alanine, aspartate and glutamate metabolism in Anaerotignum lactatifermentans
Subsystem of 160404.0 (lanl/friendlyNets), a genome-scale metabolic model of Anaerotignum lactatifermentans. It holds 13 reactions and 27 genes.
The model file names no subsystems; reactions are grouped by the subsystem or pathway that their identifiers have in BiGG, VMH, KEGG or MetaCyc, so a group may be only a fragment of its pathway.

1. L-Aspartate:ammonia ligase (AMP-forming), EC 6.3.1.1, 6.3.5.4
   ATP + NH3 + L-Aspartate => PPi + AMP + 2 H+ + L-Asparagine  (cytosol)
   Genes: SHK48559.1

2. Carbon-dioxide:ammonia ligase (ADP-forming,carbamate-phosphorylating), EC 6.3.4.16, 6.3.4.16-
   H2O + 2 ATP + CO2 + NH3 => Carbamoylphosphate + 2 ADP + Phosphate + 3 H+  (cytosol)
   Genes: SHK50446.1

3. L-Alanine:NAD+ oxidoreductase (deaminating), EC 1.4.1.1
   H2O + NAD + L-Alanine <=> NADH + NH3 + Pyruvate + H+  (cytosol)
   Genes: SHL60044.1

4. L-Alanine:2-oxoglutarate aminotransferase, EC 2.6.1.2
   2-Oxoglutarate + L-Alanine <=> Pyruvate + L-Glutamate  (cytosol)
   Genes: SHK06767.1

5. L-glutamine:D-fructose-6-phosphate isomerase (deaminating), EC 2.6.1.16
   L-Glutamine + D-fructose-6-phosphate <=> L-Glutamate + D-Glucosamine phosphate  (cytosol)
   Genes: SHL02279.1

6. L-Glutamate:ammonia ligase (ADP-forming), EC 6.3.1.2
   ATP + NH3 + L-Glutamate => ADP + Phosphate + L-Glutamine + H+  (cytosol)
   Genes: SHL23073.1 or SHK50304.1 or SHK50256.1

7. L-aspartate:L-glutamine amido-ligase (AMP-forming), EC 6.3.5.4
   L-Glutamine + H2O + ATP + L-Aspartate => L-Asparagine + PPi + AMP + L-Glutamate + 2 H+  (cytosol)
   Genes: SHK50338.1 or SHL03499.1

8. L-Glutamate:NADP+ oxidoreductase (deaminating), EC 1.4.1.3, 1.4.1.4
   H2O + NADP + L-Glutamate <=> NADPH + NH3 + 2-Oxoglutarate + H+  (cytosol)
   Genes: SHL27632.1 or SHK22865.1

9. L-Aspartate:2-oxoglutarate aminotransferase, EC 2.6.1.1
   2-Oxoglutarate + L-Aspartate <=> L-Glutamate + Oxaloacetate  (cytosol)
   Genes: SHK14892.1 or SHJ79284.1 or SHK12262.1 or SHK12961.1 or SHK45279.1 or SHJ98702.1 or SHK60972.1 or SHJ64015.1 or SHJ64093.1 or SHK45279.1 or SHK12961.1

10. L-Glutamate:NADP+ oxidoreductase (transaminating), EC 1.4.1.13
   NADP + 2 L-Glutamate <=> NADPH + 2-Oxoglutarate + L-Glutamine + H+  (cytosol)
   Genes: SHK22865.1

11. L-Glutamine amidohydrolase, EC 3.5.1.2, 3.5.1.38, 6.3.5.4
   H2O + L-Glutamine => NH3 + L-Glutamate  (cytosol)
   Genes: SHK71620.1 or SHK50527.1 or SHK50490.1 or SHL29624.1

12. L-Citrulline:L-aspartate ligase (AMP-forming), EC 6.3.4.5
   Citrulline + ATP + L-Aspartate => PPi + AMP + 2 H+ + L-Argininosuccinate  (cytosol)
   Genes: SHJ63338.1

13. 2-(Nomega-L-arginino)succinate arginine-lyase (fumarate-forming), EC 4.3.2.1
   L-Argininosuccinate <=> L-Arginine + Fumarate  (cytosol)
   Genes: SHJ63375.1